One subsystem of AGORA2 Campylobacter jejuni subsp jejuni 2008 1025, a genome-scale metabolic model of Campylobacter jejuni subsp jejuni 2008 1025, version 2.01: 6 reactions and 9 genes.

1. S-Alkyl-L-cysteine S-oxide alkyl-sulfenate-lyase
   S-Alkyl-L-cysteine S-oxide ⇌ 2-aminoacrylic acid + Alkyl sulfenate  (cytosol)
   Genes: CJE145_RS06280 or CJE145_RS06275 or WP_002858365.1

2. thiol-containing-reductant:hydroperoxide oxidoreductase
   2 Aryl thiol + Hydroperoxide ⇌ H2O + alcohol + Oxidized thiol-containing reductant (R-S-S-R)  (cytosol)
   Genes: WP_002854561.1

3. 2-mercaptoethanesulfonate,acetoacetate:NADP+ oxidoreductase
   Acetoacetate + Coenzyme M + NADP+ ⇌ CO2 + NADPH + 2-(2-Oxopropylthio)ethanesulfonate  (cytosol)
   Genes: WP_002851648.1

4. 3-Phosphoadenylylsulfate:triglucosyl-1-O-alkyl-2-O-acylglycerol 6-sulfotransferase
   alpha-D-Glucosyl-1,6-alpha-D-glucosyl-1,6-alpha-D-glucosyl-1,3-1-O- alkyl-2-O-acylglycerol + Phosphoadenosine phosphosulfate ⇌ 6-Sulfo-alpha-D-glucosyl-1,6-alpha-D-glucosyl-1,6-alpha-D-glucosyl- 1,3-1-O-alkyl-2-O-acylglycerol + H+ + adenosine 3,5-bismonophosphate(4-)  (cytosol)
   Genes: WP_021357914.1

5. Thioredoxin reductase (EC 1.8.1.9)
   H+ + NADPH + Oxidized thioredoxin ⇌ NADP+ + Reduced thioredoxin  (cytosol)
   Genes: CJE145_RS03935 or CJE145_RS01575

6. Thiosulfate thiol sulfurtransferase
   2 Reduced glutathione + thiosulfate(2-) ⇌ Oxidized glutathione + Hydrogen sulfide + Sulfite  (cytosol)
   Genes: CJE145_RS02140

Genes: CJE145_RS06280, CJE145_RS06275, WP_002858365.1, WP_002854561.1, WP_002851648.1, WP_021357914.1, CJE145_RS03935, CJE145_RS01575, CJE145_RS02140

Subsystem: Sulfur metabolism